NP_bin_54_pep (JianfengLiu1/Biohydrogen_GEMs_iMeta): Phenylalanine, tyrosine and tryptophan biosynthesis
Organism: an organism or community that the file does not name
5 reactions.
The model file names no subsystems; reactions are grouped by the subsystem or pathway that their identifiers have in BiGG, VMH, KEGG or MetaCyc, so a group may be only a fragment of its pathway.

1. Prephenate transaminase
   L-Glutamate + H+ + Prephenate <-> L-Arogenate + 2-Oxoglutarate  (cytosol)

2. ARNO
   L-Arogenate + NAD+ -> CO2 + H+ + NADH + L-Tyrosine  (cytosol)

3. Quinate dehydrogenase  pyrroloquinoline quinone, EC 1.1.5.8, 1.1.99.25
   Pyrroloquinoline-quinone + Quinate <-> 3-Dehydroquinate + Reduced pyrroloquinoline-quinone  (cytosol)
   KEGG R01873; MetaNetX MNXR103395

4. QSDH
   Pyrroloquinoline-quinone + Shikimate <-> 3-Dehydroshikimate + Reduced pyrroloquinoline-quinone  (cytosol)

5. SKDH_1
   3-Dehydroshikimate + H+ + NADH -> NAD+ + Shikimate  (cytosol)